Model Exported from COBRA Toolbox (emilpaulitz/PCM): Water-water cycle (part 70 of 206)
Organism: an organism or community that the file does not name
4779 reactions and 70 genes.

1621. photosystem II (PSII_h_EXP_2398), EC 1.10.3.9
   2 H2O, water [chloroplast] + 4 H+, proton [chloroplast] + 4 Photon [chloroplast] + 2 Plastoquinone-9 [chloroplast] + 0.00847227 prot_G00024 [chloroplast] + 0.00585607 prot_G00137 [chloroplast] + 0.00852701 prot_G00232 [chloroplast] + 0.0043989 prot_G00284 [chloroplast] + 0.00411388 prot_G00503 [chloroplast] + 0.00354605 prot_G00579 [chloroplast] + 0.0105973 prot_G00800 [chloroplast] + 0.00334461 prot_G00816 [chloroplast] + 0.00721216 prot_G01079 [chloroplast] + 0.0170967 prot_G01601 [chloroplast] + 0.0033811 prot_G01684 [chloroplast] + 0.0266649 prot_G01698 [chloroplast] + 0.0118793 prot_G01761 [chloroplast] + 0.0144323 prot_P56761 [chloroplast] + 0.00342562 prot_P56779 [chloroplast] + 0.00150243 prot_P56781 [chloroplast] + 0.0025454 prot_P56782 [chloroplast] + 0.00239724 prot_P56790 [chloroplast] + 0.00163125 prot_P60129 [chloroplast] + 0.00139477 prot_P61839 [chloroplast] + 0.00161446 prot_P62095 [chloroplast] + 0.00152104 prot_P62100 [chloroplast] + 0.00138054 prot_P62109 [chloroplast] + 0.00172321 prot_P62113 [chloroplast] -> O2, oxygen [chloroplast] + 4 H+, proton [thylakoidLumen] + 2 Plastoquinol-9 [chloroplast]
   Genes: ATTanz_1_CG10540 and ATTanz_1_CG11030 and ATTanz_1_CG11570 and ATTanz_1_CG12230 and ATTanz_1_1G15490 and ATTanz_1_1G42390 and ATTanz_1_1G59910 and ATTanz_1_1G70640 and ATTanz_1_2G14190 and ATTanz_1_2G29960 and ATTanz_1_3G30260 and ATTanz_1_3G46540 and ATTanz_1_4G28350 and AtCg00070 and AtCg00080 and AtCg00220 and AtCg00270 and AtCg00300 and AtCg00550 and AtCg00560 and AtCg00570 and AtCg00580 and AtCg00690 and AtCg00700

1622. photosystem II (PSII_h_EXP_2399), EC 1.10.3.9
   2 H2O, water [chloroplast] + 4 H+, proton [chloroplast] + 4 Photon [chloroplast] + 2 Plastoquinone-9 [chloroplast] + 0.00847227 prot_G00024 [chloroplast] + 0.00585607 prot_G00137 [chloroplast] + 0.00852701 prot_G00232 [chloroplast] + 0.0043989 prot_G00284 [chloroplast] + 0.00411388 prot_G00503 [chloroplast] + 0.00354605 prot_G00579 [chloroplast] + 0.0105973 prot_G00800 [chloroplast] + 0.00334461 prot_G00816 [chloroplast] + 0.00721216 prot_G01079 [chloroplast] + 0.0118793 prot_G01761 [chloroplast] + 0.0033811 prot_G01765 [chloroplast] + 0.0167511 prot_G01767 [chloroplast] + 0.014829 prot_G01779 [chloroplast] + 0.0144323 prot_P56761 [chloroplast] + 0.00342562 prot_P56779 [chloroplast] + 0.00150243 prot_P56781 [chloroplast] + 0.0025454 prot_P56782 [chloroplast] + 0.00239724 prot_P56790 [chloroplast] + 0.00163125 prot_P60129 [chloroplast] + 0.00139477 prot_P61839 [chloroplast] + 0.00161446 prot_P62095 [chloroplast] + 0.00152104 prot_P62100 [chloroplast] + 0.00138054 prot_P62109 [chloroplast] + 0.00172321 prot_P62113 [chloroplast] -> O2, oxygen [chloroplast] + 4 H+, proton [thylakoidLumen] + 2 Plastoquinol-9 [chloroplast]
   Genes: ATTanz_1_CG10430 and ATTanz_1_CG11350 and ATTanz_1_CG11360 and ATTanz_1_CG12230 and ATTanz_1_1G15490 and ATTanz_1_1G42390 and ATTanz_1_1G59910 and ATTanz_1_1G70640 and ATTanz_1_2G14190 and ATTanz_1_2G29960 and ATTanz_1_3G30260 and ATTanz_1_3G46540 and ATTanz_1_4G28350 and AtCg00070 and AtCg00080 and AtCg00220 and AtCg00270 and AtCg00300 and AtCg00550 and AtCg00560 and AtCg00570 and AtCg00580 and AtCg00690 and AtCg00700

1623. photosystem II (PSII_h_EXP_24), EC 1.10.3.9
   2 H2O, water [chloroplast] + 4 H+, proton [chloroplast] + 4 Photon [chloroplast] + 2 Plastoquinone-9 [chloroplast] + 0.00847227 prot_G00024 [chloroplast] + 0.00585607 prot_G00137 [chloroplast] + 0.00852701 prot_G00232 [chloroplast] + 0.0043989 prot_G00284 [chloroplast] + 0.00411388 prot_G00503 [chloroplast] + 0.00354605 prot_G00579 [chloroplast] + 0.00334461 prot_G00816 [chloroplast] + 0.00721216 prot_G01079 [chloroplast] + 0.0106338 prot_G01365 [chloroplast] + 0.0170967 prot_G01673 [chloroplast] + 0.0266649 prot_G01696 [chloroplast] + 0.0033811 prot_G01722 [chloroplast] + 0.0118793 prot_G01761 [chloroplast] + 0.0144323 prot_P56761 [chloroplast] + 0.00342562 prot_P56779 [chloroplast] + 0.00150243 prot_P56781 [chloroplast] + 0.0025454 prot_P56782 [chloroplast] + 0.00239724 prot_P56790 [chloroplast] + 0.00163125 prot_P60129 [chloroplast] + 0.00139477 prot_P61839 [chloroplast] + 0.00161446 prot_P62095 [chloroplast] + 0.00152104 prot_P62100 [chloroplast] + 0.00138054 prot_P62109 [chloroplast] + 0.00172321 prot_P62113 [chloroplast] -> O2, oxygen [chloroplast] + 4 H+, proton [thylakoidLumen] + 2 Plastoquinol-9 [chloroplast]
   Genes: ATTanz_1_CG10590 and ATTanz_1_CG11250 and ATTanz_1_CG11460 and ATTanz_1_CG12230 and ATTanz_1_1G15490 and ATTanz_1_1G42390 and ATTanz_1_1G59910 and ATTanz_1_1G70640 and ATTanz_1_2G14190 and ATTanz_1_2G29960 and ATTanz_1_3G30260 and ATTanz_1_4G28350 and ATTanz_1_5G66040 and AtCg00070 and AtCg00080 and AtCg00220 and AtCg00270 and AtCg00300 and AtCg00550 and AtCg00560 and AtCg00570 and AtCg00580 and AtCg00690 and AtCg00700

1624. photosystem II (PSII_h_EXP_240), EC 1.10.3.9
   2 H2O, water [chloroplast] + 4 H+, proton [chloroplast] + 4 Photon [chloroplast] + 2 Plastoquinone-9 [chloroplast] + 0.00847227 prot_G00024 [chloroplast] + 0.00585607 prot_G00137 [chloroplast] + 0.00852701 prot_G00232 [chloroplast] + 0.0043989 prot_G00284 [chloroplast] + 0.00411388 prot_G00503 [chloroplast] + 0.00354605 prot_G00579 [chloroplast] + 0.00334461 prot_G00816 [chloroplast] + 0.00721216 prot_G01079 [chloroplast] + 0.0106338 prot_G01365 [chloroplast] + 0.0106965 prot_G01588 [chloroplast] + 0.0170967 prot_G01673 [chloroplast] + 0.0266649 prot_G01696 [chloroplast] + 0.0033811 prot_G01722 [chloroplast] + 0.0144323 prot_P56761 [chloroplast] + 0.00342562 prot_P56779 [chloroplast] + 0.00150243 prot_P56781 [chloroplast] + 0.0025454 prot_P56782 [chloroplast] + 0.00239724 prot_P56790 [chloroplast] + 0.00163125 prot_P60129 [chloroplast] + 0.00139477 prot_P61839 [chloroplast] + 0.00161446 prot_P62095 [chloroplast] + 0.00152104 prot_P62100 [chloroplast] + 0.00138054 prot_P62109 [chloroplast] + 0.00172321 prot_P62113 [chloroplast] -> O2, oxygen [chloroplast] + 4 H+, proton [thylakoidLumen] + 2 Plastoquinol-9 [chloroplast]
   Genes: ATTanz_1_CG10360 and ATTanz_1_CG10590 and ATTanz_1_CG11250 and ATTanz_1_CG11460 and ATTanz_1_1G15490 and ATTanz_1_1G42390 and ATTanz_1_1G59910 and ATTanz_1_1G70640 and ATTanz_1_2G14190 and ATTanz_1_2G29960 and ATTanz_1_3G30260 and ATTanz_1_4G28350 and ATTanz_1_5G66040 and AtCg00070 and AtCg00080 and AtCg00220 and AtCg00270 and AtCg00300 and AtCg00550 and AtCg00560 and AtCg00570 and AtCg00580 and AtCg00690 and AtCg00700

1625. photosystem II (PSII_h_EXP_2400), EC 1.10.3.9
   2 H2O, water [chloroplast] + 4 H+, proton [chloroplast] + 4 Photon [chloroplast] + 2 Plastoquinone-9 [chloroplast] + 0.00847227 prot_G00024 [chloroplast] + 0.00585607 prot_G00137 [chloroplast] + 0.00852701 prot_G00232 [chloroplast] + 0.0043989 prot_G00284 [chloroplast] + 0.00411388 prot_G00503 [chloroplast] + 0.00354605 prot_G00579 [chloroplast] + 0.0105973 prot_G00800 [chloroplast] + 0.00334461 prot_G00816 [chloroplast] + 0.00721216 prot_G01079 [chloroplast] + 0.0033811 prot_G01664 [chloroplast] + 0.0170967 prot_G01731 [chloroplast] + 0.0118793 prot_G01761 [chloroplast] + 0.014829 prot_G01779 [chloroplast] + 0.0144323 prot_P56761 [chloroplast] + 0.00342562 prot_P56779 [chloroplast] + 0.00150243 prot_P56781 [chloroplast] + 0.0025454 prot_P56782 [chloroplast] + 0.00239724 prot_P56790 [chloroplast] + 0.00163125 prot_P60129 [chloroplast] + 0.00139477 prot_P61839 [chloroplast] + 0.00161446 prot_P62095 [chloroplast] + 0.00152104 prot_P62100 [chloroplast] + 0.00138054 prot_P62109 [chloroplast] + 0.00172321 prot_P62113 [chloroplast] -> O2, oxygen [chloroplast] + 4 H+, proton [thylakoidLumen] + 2 Plastoquinol-9 [chloroplast]
   Genes: ATTanz_1_CG10430 and ATTanz_1_CG11260 and ATTanz_1_CG11450 and ATTanz_1_CG12230 and ATTanz_1_1G15490 and ATTanz_1_1G42390 and ATTanz_1_1G59910 and ATTanz_1_1G70640 and ATTanz_1_2G14190 and ATTanz_1_2G29960 and ATTanz_1_3G30260 and ATTanz_1_3G46540 and ATTanz_1_4G28350 and AtCg00070 and AtCg00080 and AtCg00220 and AtCg00270 and AtCg00300 and AtCg00550 and AtCg00560 and AtCg00570 and AtCg00580 and AtCg00690 and AtCg00700

1626. photosystem II (PSII_h_EXP_2401), EC 1.10.3.9
   2 H2O, water [chloroplast] + 4 H+, proton [chloroplast] + 4 Photon [chloroplast] + 2 Plastoquinone-9 [chloroplast] + 0.00847227 prot_G00024 [chloroplast] + 0.00585607 prot_G00137 [chloroplast] + 0.00852701 prot_G00232 [chloroplast] + 0.0043989 prot_G00284 [chloroplast] + 0.00411388 prot_G00503 [chloroplast] + 0.00354605 prot_G00579 [chloroplast] + 0.0105973 prot_G00800 [chloroplast] + 0.00334461 prot_G00816 [chloroplast] + 0.00721216 prot_G01079 [chloroplast] + 0.0170967 prot_G01673 [chloroplast] + 0.0033811 prot_G01722 [chloroplast] + 0.0118793 prot_G01761 [chloroplast] + 0.014829 prot_G01779 [chloroplast] + 0.0144323 prot_P56761 [chloroplast] + 0.00342562 prot_P56779 [chloroplast] + 0.00150243 prot_P56781 [chloroplast] + 0.0025454 prot_P56782 [chloroplast] + 0.00239724 prot_P56790 [chloroplast] + 0.00163125 prot_P60129 [chloroplast] + 0.00139477 prot_P61839 [chloroplast] + 0.00161446 prot_P62095 [chloroplast] + 0.00152104 prot_P62100 [chloroplast] + 0.00138054 prot_P62109 [chloroplast] + 0.00172321 prot_P62113 [chloroplast] -> O2, oxygen [chloroplast] + 4 H+, proton [thylakoidLumen] + 2 Plastoquinol-9 [chloroplast]
   Genes: ATTanz_1_CG10430 and ATTanz_1_CG11250 and ATTanz_1_CG11460 and ATTanz_1_CG12230 and ATTanz_1_1G15490 and ATTanz_1_1G42390 and ATTanz_1_1G59910 and ATTanz_1_1G70640 and ATTanz_1_2G14190 and ATTanz_1_2G29960 and ATTanz_1_3G30260 and ATTanz_1_3G46540 and ATTanz_1_4G28350 and AtCg00070 and AtCg00080 and AtCg00220 and AtCg00270 and AtCg00300 and AtCg00550 and AtCg00560 and AtCg00570 and AtCg00580 and AtCg00690 and AtCg00700

1627. photosystem II (PSII_h_EXP_2402), EC 1.10.3.9
   2 H2O, water [chloroplast] + 4 H+, proton [chloroplast] + 4 Photon [chloroplast] + 2 Plastoquinone-9 [chloroplast] + 0.00847227 prot_G00024 [chloroplast] + 0.00585607 prot_G00137 [chloroplast] + 0.00852701 prot_G00232 [chloroplast] + 0.0043989 prot_G00284 [chloroplast] + 0.00411388 prot_G00503 [chloroplast] + 0.00354605 prot_G00579 [chloroplast] + 0.0105973 prot_G00800 [chloroplast] + 0.00334461 prot_G00816 [chloroplast] + 0.00721216 prot_G01079 [chloroplast] + 0.0266649 prot_G01619 [chloroplast] + 0.0033811 prot_G01664 [chloroplast] + 0.0118793 prot_G01761 [chloroplast] + 0.0167511 prot_G01767 [chloroplast] + 0.0144323 prot_P56761 [chloroplast] + 0.00342562 prot_P56779 [chloroplast] + 0.00150243 prot_P56781 [chloroplast] + 0.0025454 prot_P56782 [chloroplast] + 0.00239724 prot_P56790 [chloroplast] + 0.00163125 prot_P60129 [chloroplast] + 0.00139477 prot_P61839 [chloroplast] + 0.00161446 prot_P62095 [chloroplast] + 0.00152104 prot_P62100 [chloroplast] + 0.00138054 prot_P62109 [chloroplast] + 0.00172321 prot_P62113 [chloroplast] -> O2, oxygen [chloroplast] + 4 H+, proton [thylakoidLumen] + 2 Plastoquinol-9 [chloroplast]
   Genes: ATTanz_1_CG10500 and ATTanz_1_CG11260 and ATTanz_1_CG11350 and ATTanz_1_CG12230 and ATTanz_1_1G15490 and ATTanz_1_1G42390 and ATTanz_1_1G59910 and ATTanz_1_1G70640 and ATTanz_1_2G14190 and ATTanz_1_2G29960 and ATTanz_1_3G30260 and ATTanz_1_3G46540 and ATTanz_1_4G28350 and AtCg00070 and AtCg00080 and AtCg00220 and AtCg00270 and AtCg00300 and AtCg00550 and AtCg00560 and AtCg00570 and AtCg00580 and AtCg00690 and AtCg00700

1628. photosystem II (PSII_h_EXP_2403), EC 1.10.3.9
   2 H2O, water [chloroplast] + 4 H+, proton [chloroplast] + 4 Photon [chloroplast] + 2 Plastoquinone-9 [chloroplast] + 0.00847227 prot_G00024 [chloroplast] + 0.00585607 prot_G00137 [chloroplast] + 0.00852701 prot_G00232 [chloroplast] + 0.0043989 prot_G00284 [chloroplast] + 0.00411388 prot_G00503 [chloroplast] + 0.00354605 prot_G00579 [chloroplast] + 0.0105973 prot_G00800 [chloroplast] + 0.00334461 prot_G00816 [chloroplast] + 0.00721216 prot_G01079 [chloroplast] + 0.0266649 prot_G01619 [chloroplast] + 0.0170967 prot_G01673 [chloroplast] + 0.0118793 prot_G01761 [chloroplast] + 0.0033811 prot_G01765 [chloroplast] + 0.0144323 prot_P56761 [chloroplast] + 0.00342562 prot_P56779 [chloroplast] + 0.00150243 prot_P56781 [chloroplast] + 0.0025454 prot_P56782 [chloroplast] + 0.00239724 prot_P56790 [chloroplast] + 0.00163125 prot_P60129 [chloroplast] + 0.00139477 prot_P61839 [chloroplast] + 0.00161446 prot_P62095 [chloroplast] + 0.00152104 prot_P62100 [chloroplast] + 0.00138054 prot_P62109 [chloroplast] + 0.00172321 prot_P62113 [chloroplast] -> O2, oxygen [chloroplast] + 4 H+, proton [thylakoidLumen] + 2 Plastoquinol-9 [chloroplast]
   Genes: ATTanz_1_CG10500 and ATTanz_1_CG11250 and ATTanz_1_CG11360 and ATTanz_1_CG12230 and ATTanz_1_1G15490 and ATTanz_1_1G42390 and ATTanz_1_1G59910 and ATTanz_1_1G70640 and ATTanz_1_2G14190 and ATTanz_1_2G29960 and ATTanz_1_3G30260 and ATTanz_1_3G46540 and ATTanz_1_4G28350 and AtCg00070 and AtCg00080 and AtCg00220 and AtCg00270 and AtCg00300 and AtCg00550 and AtCg00560 and AtCg00570 and AtCg00580 and AtCg00690 and AtCg00700

1629. photosystem II (PSII_h_EXP_2404), EC 1.10.3.9
   2 H2O, water [chloroplast] + 4 H+, proton [chloroplast] + 4 Photon [chloroplast] + 2 Plastoquinone-9 [chloroplast] + 0.00847227 prot_G00024 [chloroplast] + 0.00585607 prot_G00137 [chloroplast] + 0.00852701 prot_G00232 [chloroplast] + 0.0043989 prot_G00284 [chloroplast] + 0.00411388 prot_G00503 [chloroplast] + 0.00354605 prot_G00579 [chloroplast] + 0.0105973 prot_G00800 [chloroplast] + 0.00334461 prot_G00816 [chloroplast] + 0.00721216 prot_G01079 [chloroplast] + 0.0266649 prot_G01619 [chloroplast] + 0.0170967 prot_G01731 [chloroplast] + 0.0033811 prot_G01740 [chloroplast] + 0.0118793 prot_G01761 [chloroplast] + 0.0144323 prot_P56761 [chloroplast] + 0.00342562 prot_P56779 [chloroplast] + 0.00150243 prot_P56781 [chloroplast] + 0.0025454 prot_P56782 [chloroplast] + 0.00239724 prot_P56790 [chloroplast] + 0.00163125 prot_P60129 [chloroplast] + 0.00139477 prot_P61839 [chloroplast] + 0.00161446 prot_P62095 [chloroplast] + 0.00152104 prot_P62100 [chloroplast] + 0.00138054 prot_P62109 [chloroplast] + 0.00172321 prot_P62113 [chloroplast] -> O2, oxygen [chloroplast] + 4 H+, proton [thylakoidLumen] + 2 Plastoquinol-9 [chloroplast]
   Genes: ATTanz_1_CG10500 and ATTanz_1_CG11160 and ATTanz_1_CG11450 and ATTanz_1_CG12230 and ATTanz_1_1G15490 and ATTanz_1_1G42390 and ATTanz_1_1G59910 and ATTanz_1_1G70640 and ATTanz_1_2G14190 and ATTanz_1_2G29960 and ATTanz_1_3G30260 and ATTanz_1_3G46540 and ATTanz_1_4G28350 and AtCg00070 and AtCg00080 and AtCg00220 and AtCg00270 and AtCg00300 and AtCg00550 and AtCg00560 and AtCg00570 and AtCg00580 and AtCg00690 and AtCg00700

1630. photosystem II (PSII_h_EXP_2405), EC 1.10.3.9
   2 H2O, water [chloroplast] + 4 H+, proton [chloroplast] + 4 Photon [chloroplast] + 2 Plastoquinone-9 [chloroplast] + 0.00847227 prot_G00024 [chloroplast] + 0.00585607 prot_G00137 [chloroplast] + 0.00852701 prot_G00232 [chloroplast] + 0.0043989 prot_G00284 [chloroplast] + 0.00411388 prot_G00503 [chloroplast] + 0.00354605 prot_G00579 [chloroplast] + 0.0105973 prot_G00800 [chloroplast] + 0.00334461 prot_G00816 [chloroplast] + 0.00721216 prot_G01079 [chloroplast] + 0.0266649 prot_G01619 [chloroplast] + 0.0170967 prot_G01717 [chloroplast] + 0.0033811 prot_G01722 [chloroplast] + 0.0118793 prot_G01761 [chloroplast] + 0.0144323 prot_P56761 [chloroplast] + 0.00342562 prot_P56779 [chloroplast] + 0.00150243 prot_P56781 [chloroplast] + 0.0025454 prot_P56782 [chloroplast] + 0.00239724 prot_P56790 [chloroplast] + 0.00163125 prot_P60129 [chloroplast] + 0.00139477 prot_P61839 [chloroplast] + 0.00161446 prot_P62095 [chloroplast] + 0.00152104 prot_P62100 [chloroplast] + 0.00138054 prot_P62109 [chloroplast] + 0.00172321 prot_P62113 [chloroplast] -> O2, oxygen [chloroplast] + 4 H+, proton [thylakoidLumen] + 2 Plastoquinol-9 [chloroplast]
   Genes: ATTanz_1_CG10500 and ATTanz_1_CG11150 and ATTanz_1_CG11460 and ATTanz_1_CG12230 and ATTanz_1_1G15490 and ATTanz_1_1G42390 and ATTanz_1_1G59910 and ATTanz_1_1G70640 and ATTanz_1_2G14190 and ATTanz_1_2G29960 and ATTanz_1_3G30260 and ATTanz_1_3G46540 and ATTanz_1_4G28350 and AtCg00070 and AtCg00080 and AtCg00220 and AtCg00270 and AtCg00300 and AtCg00550 and AtCg00560 and AtCg00570 and AtCg00580 and AtCg00690 and AtCg00700

1631. photosystem II (PSII_h_EXP_2406), EC 1.10.3.9
   2 H2O, water [chloroplast] + 4 H+, proton [chloroplast] + 4 Photon [chloroplast] + 2 Plastoquinone-9 [chloroplast] + 0.00847227 prot_G00024 [chloroplast] + 0.00585607 prot_G00137 [chloroplast] + 0.00852701 prot_G00232 [chloroplast] + 0.0043989 prot_G00284 [chloroplast] + 0.00411388 prot_G00503 [chloroplast] + 0.00354605 prot_G00579 [chloroplast] + 0.0105973 prot_G00800 [chloroplast] + 0.00334461 prot_G00816 [chloroplast] + 0.00721216 prot_G01079 [chloroplast] + 0.0033811 prot_G01664 [chloroplast] + 0.0170967 prot_G01673 [chloroplast] + 0.0266649 prot_G01696 [chloroplast] + 0.0118793 prot_G01761 [chloroplast] + 0.0144323 prot_P56761 [chloroplast] + 0.00342562 prot_P56779 [chloroplast] + 0.00150243 prot_P56781 [chloroplast] + 0.0025454 prot_P56782 [chloroplast] + 0.00239724 prot_P56790 [chloroplast] + 0.00163125 prot_P60129 [chloroplast] + 0.00139477 prot_P61839 [chloroplast] + 0.00161446 prot_P62095 [chloroplast] + 0.00152104 prot_P62100 [chloroplast] + 0.00138054 prot_P62109 [chloroplast] + 0.00172321 prot_P62113 [chloroplast] -> O2, oxygen [chloroplast] + 4 H+, proton [thylakoidLumen] + 2 Plastoquinol-9 [chloroplast]
   Genes: ATTanz_1_CG10590 and ATTanz_1_CG11250 and ATTanz_1_CG11260 and ATTanz_1_CG12230 and ATTanz_1_1G15490 and ATTanz_1_1G42390 and ATTanz_1_1G59910 and ATTanz_1_1G70640 and ATTanz_1_2G14190 and ATTanz_1_2G29960 and ATTanz_1_3G30260 and ATTanz_1_3G46540 and ATTanz_1_4G28350 and AtCg00070 and AtCg00080 and AtCg00220 and AtCg00270 and AtCg00300 and AtCg00550 and AtCg00560 and AtCg00570 and AtCg00580 and AtCg00690 and AtCg00700

1632. photosystem II (PSII_h_EXP_2407), EC 1.10.3.9
   2 H2O, water [chloroplast] + 4 H+, proton [chloroplast] + 4 Photon [chloroplast] + 2 Plastoquinone-9 [chloroplast] + 0.00847227 prot_G00024 [chloroplast] + 0.00585607 prot_G00137 [chloroplast] + 0.00852701 prot_G00232 [chloroplast] + 0.0043989 prot_G00284 [chloroplast] + 0.00411388 prot_G00503 [chloroplast] + 0.00354605 prot_G00579 [chloroplast] + 0.0105973 prot_G00800 [chloroplast] + 0.00334461 prot_G00816 [chloroplast] + 0.00721216 prot_G01079 [chloroplast] + 0.0266649 prot_G01696 [chloroplast] + 0.0033811 prot_G01740 [chloroplast] + 0.0118793 prot_G01761 [chloroplast] + 0.0167511 prot_G01767 [chloroplast] + 0.0144323 prot_P56761 [chloroplast] + 0.00342562 prot_P56779 [chloroplast] + 0.00150243 prot_P56781 [chloroplast] + 0.0025454 prot_P56782 [chloroplast] + 0.00239724 prot_P56790 [chloroplast] + 0.00163125 prot_P60129 [chloroplast] + 0.00139477 prot_P61839 [chloroplast] + 0.00161446 prot_P62095 [chloroplast] + 0.00152104 prot_P62100 [chloroplast] + 0.00138054 prot_P62109 [chloroplast] + 0.00172321 prot_P62113 [chloroplast] -> O2, oxygen [chloroplast] + 4 H+, proton [thylakoidLumen] + 2 Plastoquinol-9 [chloroplast]
   Genes: ATTanz_1_CG10590 and ATTanz_1_CG11160 and ATTanz_1_CG11350 and ATTanz_1_CG12230 and ATTanz_1_1G15490 and ATTanz_1_1G42390 and ATTanz_1_1G59910 and ATTanz_1_1G70640 and ATTanz_1_2G14190 and ATTanz_1_2G29960 and ATTanz_1_3G30260 and ATTanz_1_3G46540 and ATTanz_1_4G28350 and AtCg00070 and AtCg00080 and AtCg00220 and AtCg00270 and AtCg00300 and AtCg00550 and AtCg00560 and AtCg00570 and AtCg00580 and AtCg00690 and AtCg00700

1633. photosystem II (PSII_h_EXP_2408), EC 1.10.3.9
   2 H2O, water [chloroplast] + 4 H+, proton [chloroplast] + 4 Photon [chloroplast] + 2 Plastoquinone-9 [chloroplast] + 0.00847227 prot_G00024 [chloroplast] + 0.00585607 prot_G00137 [chloroplast] + 0.00852701 prot_G00232 [chloroplast] + 0.0043989 prot_G00284 [chloroplast] + 0.00411388 prot_G00503 [chloroplast] + 0.00354605 prot_G00579 [chloroplast] + 0.0105973 prot_G00800 [chloroplast] + 0.00334461 prot_G00816 [chloroplast] + 0.00721216 prot_G01079 [chloroplast] + 0.0266649 prot_G01696 [chloroplast] + 0.0170967 prot_G01717 [chloroplast] + 0.0118793 prot_G01761 [chloroplast] + 0.0033811 prot_G01765 [chloroplast] + 0.0144323 prot_P56761 [chloroplast] + 0.00342562 prot_P56779 [chloroplast] + 0.00150243 prot_P56781 [chloroplast] + 0.0025454 prot_P56782 [chloroplast] + 0.00239724 prot_P56790 [chloroplast] + 0.00163125 prot_P60129 [chloroplast] + 0.00139477 prot_P61839 [chloroplast] + 0.00161446 prot_P62095 [chloroplast] + 0.00152104 prot_P62100 [chloroplast] + 0.00138054 prot_P62109 [chloroplast] + 0.00172321 prot_P62113 [chloroplast] -> O2, oxygen [chloroplast] + 4 H+, proton [thylakoidLumen] + 2 Plastoquinol-9 [chloroplast]
   Genes: ATTanz_1_CG10590 and ATTanz_1_CG11150 and ATTanz_1_CG11360 and ATTanz_1_CG12230 and ATTanz_1_1G15490 and ATTanz_1_1G42390 and ATTanz_1_1G59910 and ATTanz_1_1G70640 and ATTanz_1_2G14190 and ATTanz_1_2G29960 and ATTanz_1_3G30260 and ATTanz_1_3G46540 and ATTanz_1_4G28350 and AtCg00070 and AtCg00080 and AtCg00220 and AtCg00270 and AtCg00300 and AtCg00550 and AtCg00560 and AtCg00570 and AtCg00580 and AtCg00690 and AtCg00700

1634. photosystem II (PSII_h_EXP_2409), EC 1.10.3.9
   2 H2O, water [chloroplast] + 4 H+, proton [chloroplast] + 4 Photon [chloroplast] + 2 Plastoquinone-9 [chloroplast] + 0.00847227 prot_G00024 [chloroplast] + 0.00585607 prot_G00137 [chloroplast] + 0.00852701 prot_G00232 [chloroplast] + 0.0043989 prot_G00284 [chloroplast] + 0.00411388 prot_G00503 [chloroplast] + 0.00354605 prot_G00579 [chloroplast] + 0.0105973 prot_G00800 [chloroplast] + 0.00334461 prot_G00816 [chloroplast] + 0.00721216 prot_G01079 [chloroplast] + 0.0170967 prot_G01601 [chloroplast] + 0.0266649 prot_G01619 [chloroplast] + 0.0033811 prot_G01684 [chloroplast] + 0.0118793 prot_G01761 [chloroplast] + 0.0144323 prot_P56761 [chloroplast] + 0.00342562 prot_P56779 [chloroplast] + 0.00150243 prot_P56781 [chloroplast] + 0.0025454 prot_P56782 [chloroplast] + 0.00239724 prot_P56790 [chloroplast] + 0.00163125 prot_P60129 [chloroplast] + 0.00139477 prot_P61839 [chloroplast] + 0.00161446 prot_P62095 [chloroplast] + 0.00152104 prot_P62100 [chloroplast] + 0.00138054 prot_P62109 [chloroplast] + 0.00172321 prot_P62113 [chloroplast] -> O2, oxygen [chloroplast] + 4 H+, proton [thylakoidLumen] + 2 Plastoquinol-9 [chloroplast]
   Genes: ATTanz_1_CG10500 and ATTanz_1_CG11030 and ATTanz_1_CG11570 and ATTanz_1_CG12230 and ATTanz_1_1G15490 and ATTanz_1_1G42390 and ATTanz_1_1G59910 and ATTanz_1_1G70640 and ATTanz_1_2G14190 and ATTanz_1_2G29960 and ATTanz_1_3G30260 and ATTanz_1_3G46540 and ATTanz_1_4G28350 and AtCg00070 and AtCg00080 and AtCg00220 and AtCg00270 and AtCg00300 and AtCg00550 and AtCg00560 and AtCg00570 and AtCg00580 and AtCg00690 and AtCg00700

1635. photosystem II (PSII_h_EXP_241), EC 1.10.3.9
   2 H2O, water [chloroplast] + 4 H+, proton [chloroplast] + 4 Photon [chloroplast] + 2 Plastoquinone-9 [chloroplast] + 0.00847227 prot_G00024 [chloroplast] + 0.00585607 prot_G00137 [chloroplast] + 0.00852701 prot_G00232 [chloroplast] + 0.0043989 prot_G00284 [chloroplast] + 0.00411388 prot_G00503 [chloroplast] + 0.00354605 prot_G00579 [chloroplast] + 0.00334461 prot_G00816 [chloroplast] + 0.00721216 prot_G01079 [chloroplast] + 0.0106338 prot_G01365 [chloroplast] + 0.0118793 prot_G01589 [chloroplast] + 0.0170967 prot_G01673 [chloroplast] + 0.0033811 prot_G01684 [chloroplast] + 0.0266649 prot_G01698 [chloroplast] + 0.0144323 prot_P56761 [chloroplast] + 0.00342562 prot_P56779 [chloroplast] + 0.00150243 prot_P56781 [chloroplast] + 0.0025454 prot_P56782 [chloroplast] + 0.00239724 prot_P56790 [chloroplast] + 0.00163125 prot_P60129 [chloroplast] + 0.00139477 prot_P61839 [chloroplast] + 0.00161446 prot_P62095 [chloroplast] + 0.00152104 prot_P62100 [chloroplast] + 0.00138054 prot_P62109 [chloroplast] + 0.00172321 prot_P62113 [chloroplast] -> O2, oxygen [chloroplast] + 4 H+, proton [thylakoidLumen] + 2 Plastoquinol-9 [chloroplast]
   Genes: ATTanz_1_CG10300 and ATTanz_1_CG10540 and ATTanz_1_CG11250 and ATTanz_1_CG11570 and ATTanz_1_1G15490 and ATTanz_1_1G42390 and ATTanz_1_1G59910 and ATTanz_1_1G70640 and ATTanz_1_2G14190 and ATTanz_1_2G29960 and ATTanz_1_3G30260 and ATTanz_1_4G28350 and ATTanz_1_5G66040 and AtCg00070 and AtCg00080 and AtCg00220 and AtCg00270 and AtCg00300 and AtCg00550 and AtCg00560 and AtCg00570 and AtCg00580 and AtCg00690 and AtCg00700

1636. photosystem II (PSII_h_EXP_2410), EC 1.10.3.9
   2 H2O, water [chloroplast] + 4 H+, proton [chloroplast] + 4 Photon [chloroplast] + 2 Plastoquinone-9 [chloroplast] + 0.00847227 prot_G00024 [chloroplast] + 0.00585607 prot_G00137 [chloroplast] + 0.00852701 prot_G00232 [chloroplast] + 0.0043989 prot_G00284 [chloroplast] + 0.00411388 prot_G00503 [chloroplast] + 0.00354605 prot_G00579 [chloroplast] + 0.0105973 prot_G00800 [chloroplast] + 0.00334461 prot_G00816 [chloroplast] + 0.00721216 prot_G01079 [chloroplast] + 0.0170967 prot_G01639 [chloroplast] + 0.0033811 prot_G01684 [chloroplast] + 0.0266649 prot_G01696 [chloroplast] + 0.0118793 prot_G01761 [chloroplast] + 0.0144323 prot_P56761 [chloroplast] + 0.00342562 prot_P56779 [chloroplast] + 0.00150243 prot_P56781 [chloroplast] + 0.0025454 prot_P56782 [chloroplast] + 0.00239724 prot_P56790 [chloroplast] + 0.00163125 prot_P60129 [chloroplast] + 0.00139477 prot_P61839 [chloroplast] + 0.00161446 prot_P62095 [chloroplast] + 0.00152104 prot_P62100 [chloroplast] + 0.00138054 prot_P62109 [chloroplast] + 0.00172321 prot_P62113 [chloroplast] -> O2, oxygen [chloroplast] + 4 H+, proton [thylakoidLumen] + 2 Plastoquinol-9 [chloroplast]
   Genes: ATTanz_1_CG10590 and ATTanz_1_CG10930 and ATTanz_1_CG11570 and ATTanz_1_CG12230 and ATTanz_1_1G15490 and ATTanz_1_1G42390 and ATTanz_1_1G59910 and ATTanz_1_1G70640 and ATTanz_1_2G14190 and ATTanz_1_2G29960 and ATTanz_1_3G30260 and ATTanz_1_3G46540 and ATTanz_1_4G28350 and AtCg00070 and AtCg00080 and AtCg00220 and AtCg00270 and AtCg00300 and AtCg00550 and AtCg00560 and AtCg00570 and AtCg00580 and AtCg00690 and AtCg00700

1637. photosystem II (PSII_h_EXP_2411), EC 1.10.3.9
   2 H2O, water [chloroplast] + 4 H+, proton [chloroplast] + 4 Photon [chloroplast] + 2 Plastoquinone-9 [chloroplast] + 0.00847227 prot_G00024 [chloroplast] + 0.00585607 prot_G00137 [chloroplast] + 0.00852701 prot_G00232 [chloroplast] + 0.0043989 prot_G00284 [chloroplast] + 0.00411388 prot_G00503 [chloroplast] + 0.00354605 prot_G00579 [chloroplast] + 0.0105973 prot_G00800 [chloroplast] + 0.00334461 prot_G00816 [chloroplast] + 0.00721216 prot_G01079 [chloroplast] + 0.0033811 prot_G01636 [chloroplast] + 0.0266649 prot_G01696 [chloroplast] + 0.0170967 prot_G01731 [chloroplast] + 0.0118793 prot_G01761 [chloroplast] + 0.0144323 prot_P56761 [chloroplast] + 0.00342562 prot_P56779 [chloroplast] + 0.00150243 prot_P56781 [chloroplast] + 0.0025454 prot_P56782 [chloroplast] + 0.00239724 prot_P56790 [chloroplast] + 0.00163125 prot_P60129 [chloroplast] + 0.00139477 prot_P61839 [chloroplast] + 0.00161446 prot_P62095 [chloroplast] + 0.00152104 prot_P62100 [chloroplast] + 0.00138054 prot_P62109 [chloroplast] + 0.00172321 prot_P62113 [chloroplast] -> O2, oxygen [chloroplast] + 4 H+, proton [thylakoidLumen] + 2 Plastoquinol-9 [chloroplast]
   Genes: ATTanz_1_CG10590 and ATTanz_1_CG11040 and ATTanz_1_CG11450 and ATTanz_1_CG12230 and ATTanz_1_1G15490 and ATTanz_1_1G42390 and ATTanz_1_1G59910 and ATTanz_1_1G70640 and ATTanz_1_2G14190 and ATTanz_1_2G29960 and ATTanz_1_3G30260 and ATTanz_1_3G46540 and ATTanz_1_4G28350 and AtCg00070 and AtCg00080 and AtCg00220 and AtCg00270 and AtCg00300 and AtCg00550 and AtCg00560 and AtCg00570 and AtCg00580 and AtCg00690 and AtCg00700

1638. photosystem II (PSII_h_EXP_2412), EC 1.10.3.9
   2 H2O, water [chloroplast] + 4 H+, proton [chloroplast] + 4 Photon [chloroplast] + 2 Plastoquinone-9 [chloroplast] + 0.00847227 prot_G00024 [chloroplast] + 0.00585607 prot_G00137 [chloroplast] + 0.00852701 prot_G00232 [chloroplast] + 0.0043989 prot_G00284 [chloroplast] + 0.00411388 prot_G00503 [chloroplast] + 0.00354605 prot_G00579 [chloroplast] + 0.0105973 prot_G00800 [chloroplast] + 0.00334461 prot_G00816 [chloroplast] + 0.00721216 prot_G01079 [chloroplast] + 0.0170967 prot_G01601 [chloroplast] + 0.0266649 prot_G01696 [chloroplast] + 0.0033811 prot_G01722 [chloroplast] + 0.0118793 prot_G01761 [chloroplast] + 0.0144323 prot_P56761 [chloroplast] + 0.00342562 prot_P56779 [chloroplast] + 0.00150243 prot_P56781 [chloroplast] + 0.0025454 prot_P56782 [chloroplast] + 0.00239724 prot_P56790 [chloroplast] + 0.00163125 prot_P60129 [chloroplast] + 0.00139477 prot_P61839 [chloroplast] + 0.00161446 prot_P62095 [chloroplast] + 0.00152104 prot_P62100 [chloroplast] + 0.00138054 prot_P62109 [chloroplast] + 0.00172321 prot_P62113 [chloroplast] -> O2, oxygen [chloroplast] + 4 H+, proton [thylakoidLumen] + 2 Plastoquinol-9 [chloroplast]
   Genes: ATTanz_1_CG10590 and ATTanz_1_CG11030 and ATTanz_1_CG11460 and ATTanz_1_CG12230 and ATTanz_1_1G15490 and ATTanz_1_1G42390 and ATTanz_1_1G59910 and ATTanz_1_1G70640 and ATTanz_1_2G14190 and ATTanz_1_2G29960 and ATTanz_1_3G30260 and ATTanz_1_3G46540 and ATTanz_1_4G28350 and AtCg00070 and AtCg00080 and AtCg00220 and AtCg00270 and AtCg00300 and AtCg00550 and AtCg00560 and AtCg00570 and AtCg00580 and AtCg00690 and AtCg00700

1639. photosystem II (PSII_h_EXP_2413), EC 1.10.3.9
   2 H2O, water [chloroplast] + 4 H+, proton [chloroplast] + 4 Photon [chloroplast] + 2 Plastoquinone-9 [chloroplast] + 0.00847227 prot_G00024 [chloroplast] + 0.00585607 prot_G00137 [chloroplast] + 0.00852701 prot_G00232 [chloroplast] + 0.0043989 prot_G00284 [chloroplast] + 0.00411388 prot_G00503 [chloroplast] + 0.00354605 prot_G00579 [chloroplast] + 0.0105973 prot_G00800 [chloroplast] + 0.00334461 prot_G00816 [chloroplast] + 0.00721216 prot_G01079 [chloroplast] + 0.0033811 prot_G01664 [chloroplast] + 0.0170967 prot_G01673 [chloroplast] + 0.0266649 prot_G01698 [chloroplast] + 0.0118793 prot_G01761 [chloroplast] + 0.0144323 prot_P56761 [chloroplast] + 0.00342562 prot_P56779 [chloroplast] + 0.00150243 prot_P56781 [chloroplast] + 0.0025454 prot_P56782 [chloroplast] + 0.00239724 prot_P56790 [chloroplast] + 0.00163125 prot_P60129 [chloroplast] + 0.00139477 prot_P61839 [chloroplast] + 0.00161446 prot_P62095 [chloroplast] + 0.00152104 prot_P62100 [chloroplast] + 0.00138054 prot_P62109 [chloroplast] + 0.00172321 prot_P62113 [chloroplast] -> O2, oxygen [chloroplast] + 4 H+, proton [thylakoidLumen] + 2 Plastoquinol-9 [chloroplast]
   Genes: ATTanz_1_CG10540 and ATTanz_1_CG11250 and ATTanz_1_CG11260 and ATTanz_1_CG12230 and ATTanz_1_1G15490 and ATTanz_1_1G42390 and ATTanz_1_1G59910 and ATTanz_1_1G70640 and ATTanz_1_2G14190 and ATTanz_1_2G29960 and ATTanz_1_3G30260 and ATTanz_1_3G46540 and ATTanz_1_4G28350 and AtCg00070 and AtCg00080 and AtCg00220 and AtCg00270 and AtCg00300 and AtCg00550 and AtCg00560 and AtCg00570 and AtCg00580 and AtCg00690 and AtCg00700

1640. photosystem II (PSII_h_EXP_2414), EC 1.10.3.9
   2 H2O, water [chloroplast] + 4 H+, proton [chloroplast] + 4 Photon [chloroplast] + 2 Plastoquinone-9 [chloroplast] + 0.00847227 prot_G00024 [chloroplast] + 0.00585607 prot_G00137 [chloroplast] + 0.00852701 prot_G00232 [chloroplast] + 0.0043989 prot_G00284 [chloroplast] + 0.00411388 prot_G00503 [chloroplast] + 0.00354605 prot_G00579 [chloroplast] + 0.0105973 prot_G00800 [chloroplast] + 0.00334461 prot_G00816 [chloroplast] + 0.00721216 prot_G01079 [chloroplast] + 0.0266649 prot_G01698 [chloroplast] + 0.0033811 prot_G01740 [chloroplast] + 0.0118793 prot_G01761 [chloroplast] + 0.0167511 prot_G01767 [chloroplast] + 0.0144323 prot_P56761 [chloroplast] + 0.00342562 prot_P56779 [chloroplast] + 0.00150243 prot_P56781 [chloroplast] + 0.0025454 prot_P56782 [chloroplast] + 0.00239724 prot_P56790 [chloroplast] + 0.00163125 prot_P60129 [chloroplast] + 0.00139477 prot_P61839 [chloroplast] + 0.00161446 prot_P62095 [chloroplast] + 0.00152104 prot_P62100 [chloroplast] + 0.00138054 prot_P62109 [chloroplast] + 0.00172321 prot_P62113 [chloroplast] -> O2, oxygen [chloroplast] + 4 H+, proton [thylakoidLumen] + 2 Plastoquinol-9 [chloroplast]
   Genes: ATTanz_1_CG10540 and ATTanz_1_CG11160 and ATTanz_1_CG11350 and ATTanz_1_CG12230 and ATTanz_1_1G15490 and ATTanz_1_1G42390 and ATTanz_1_1G59910 and ATTanz_1_1G70640 and ATTanz_1_2G14190 and ATTanz_1_2G29960 and ATTanz_1_3G30260 and ATTanz_1_3G46540 and ATTanz_1_4G28350 and AtCg00070 and AtCg00080 and AtCg00220 and AtCg00270 and AtCg00300 and AtCg00550 and AtCg00560 and AtCg00570 and AtCg00580 and AtCg00690 and AtCg00700

1641. photosystem II (PSII_h_EXP_2415), EC 1.10.3.9
   2 H2O, water [chloroplast] + 4 H+, proton [chloroplast] + 4 Photon [chloroplast] + 2 Plastoquinone-9 [chloroplast] + 0.00847227 prot_G00024 [chloroplast] + 0.00585607 prot_G00137 [chloroplast] + 0.00852701 prot_G00232 [chloroplast] + 0.0043989 prot_G00284 [chloroplast] + 0.00411388 prot_G00503 [chloroplast] + 0.00354605 prot_G00579 [chloroplast] + 0.0105973 prot_G00800 [chloroplast] + 0.00334461 prot_G00816 [chloroplast] + 0.00721216 prot_G01079 [chloroplast] + 0.0266649 prot_G01698 [chloroplast] + 0.0170967 prot_G01717 [chloroplast] + 0.0118793 prot_G01761 [chloroplast] + 0.0033811 prot_G01765 [chloroplast] + 0.0144323 prot_P56761 [chloroplast] + 0.00342562 prot_P56779 [chloroplast] + 0.00150243 prot_P56781 [chloroplast] + 0.0025454 prot_P56782 [chloroplast] + 0.00239724 prot_P56790 [chloroplast] + 0.00163125 prot_P60129 [chloroplast] + 0.00139477 prot_P61839 [chloroplast] + 0.00161446 prot_P62095 [chloroplast] + 0.00152104 prot_P62100 [chloroplast] + 0.00138054 prot_P62109 [chloroplast] + 0.00172321 prot_P62113 [chloroplast] -> O2, oxygen [chloroplast] + 4 H+, proton [thylakoidLumen] + 2 Plastoquinol-9 [chloroplast]
   Genes: ATTanz_1_CG10540 and ATTanz_1_CG11150 and ATTanz_1_CG11360 and ATTanz_1_CG12230 and ATTanz_1_1G15490 and ATTanz_1_1G42390 and ATTanz_1_1G59910 and ATTanz_1_1G70640 and ATTanz_1_2G14190 and ATTanz_1_2G29960 and ATTanz_1_3G30260 and ATTanz_1_3G46540 and ATTanz_1_4G28350 and AtCg00070 and AtCg00080 and AtCg00220 and AtCg00270 and AtCg00300 and AtCg00550 and AtCg00560 and AtCg00570 and AtCg00580 and AtCg00690 and AtCg00700

1642. photosystem II (PSII_h_EXP_2416), EC 1.10.3.9
   2 H2O, water [chloroplast] + 4 H+, proton [chloroplast] + 4 Photon [chloroplast] + 2 Plastoquinone-9 [chloroplast] + 0.00847227 prot_G00024 [chloroplast] + 0.00585607 prot_G00137 [chloroplast] + 0.00852701 prot_G00232 [chloroplast] + 0.0043989 prot_G00284 [chloroplast] + 0.00411388 prot_G00503 [chloroplast] + 0.00354605 prot_G00579 [chloroplast] + 0.0105973 prot_G00800 [chloroplast] + 0.00334461 prot_G00816 [chloroplast] + 0.00721216 prot_G01079 [chloroplast] + 0.0170967 prot_G01639 [chloroplast] + 0.0033811 prot_G01684 [chloroplast] + 0.0266649 prot_G01698 [chloroplast] + 0.0118793 prot_G01761 [chloroplast] + 0.0144323 prot_P56761 [chloroplast] + 0.00342562 prot_P56779 [chloroplast] + 0.00150243 prot_P56781 [chloroplast] + 0.0025454 prot_P56782 [chloroplast] + 0.00239724 prot_P56790 [chloroplast] + 0.00163125 prot_P60129 [chloroplast] + 0.00139477 prot_P61839 [chloroplast] + 0.00161446 prot_P62095 [chloroplast] + 0.00152104 prot_P62100 [chloroplast] + 0.00138054 prot_P62109 [chloroplast] + 0.00172321 prot_P62113 [chloroplast] -> O2, oxygen [chloroplast] + 4 H+, proton [thylakoidLumen] + 2 Plastoquinol-9 [chloroplast]
   Genes: ATTanz_1_CG10540 and ATTanz_1_CG10930 and ATTanz_1_CG11570 and ATTanz_1_CG12230 and ATTanz_1_1G15490 and ATTanz_1_1G42390 and ATTanz_1_1G59910 and ATTanz_1_1G70640 and ATTanz_1_2G14190 and ATTanz_1_2G29960 and ATTanz_1_3G30260 and ATTanz_1_3G46540 and ATTanz_1_4G28350 and AtCg00070 and AtCg00080 and AtCg00220 and AtCg00270 and AtCg00300 and AtCg00550 and AtCg00560 and AtCg00570 and AtCg00580 and AtCg00690 and AtCg00700

1643. photosystem II (PSII_h_EXP_2417), EC 1.10.3.9
   2 H2O, water [chloroplast] + 4 H+, proton [chloroplast] + 4 Photon [chloroplast] + 2 Plastoquinone-9 [chloroplast] + 0.00847227 prot_G00024 [chloroplast] + 0.00585607 prot_G00137 [chloroplast] + 0.00852701 prot_G00232 [chloroplast] + 0.0043989 prot_G00284 [chloroplast] + 0.00411388 prot_G00503 [chloroplast] + 0.00354605 prot_G00579 [chloroplast] + 0.0105973 prot_G00800 [chloroplast] + 0.00334461 prot_G00816 [chloroplast] + 0.00721216 prot_G01079 [chloroplast] + 0.0033811 prot_G01664 [chloroplast] + 0.0118793 prot_G01761 [chloroplast] + 0.0167511 prot_G01767 [chloroplast] + 0.014829 prot_G01779 [chloroplast] + 0.0144323 prot_P56761 [chloroplast] + 0.00342562 prot_P56779 [chloroplast] + 0.00150243 prot_P56781 [chloroplast] + 0.0025454 prot_P56782 [chloroplast] + 0.00239724 prot_P56790 [chloroplast] + 0.00163125 prot_P60129 [chloroplast] + 0.00139477 prot_P61839 [chloroplast] + 0.00161446 prot_P62095 [chloroplast] + 0.00152104 prot_P62100 [chloroplast] + 0.00138054 prot_P62109 [chloroplast] + 0.00172321 prot_P62113 [chloroplast] -> O2, oxygen [chloroplast] + 4 H+, proton [thylakoidLumen] + 2 Plastoquinol-9 [chloroplast]
   Genes: ATTanz_1_CG10430 and ATTanz_1_CG11260 and ATTanz_1_CG11350 and ATTanz_1_CG12230 and ATTanz_1_1G15490 and ATTanz_1_1G42390 and ATTanz_1_1G59910 and ATTanz_1_1G70640 and ATTanz_1_2G14190 and ATTanz_1_2G29960 and ATTanz_1_3G30260 and ATTanz_1_3G46540 and ATTanz_1_4G28350 and AtCg00070 and AtCg00080 and AtCg00220 and AtCg00270 and AtCg00300 and AtCg00550 and AtCg00560 and AtCg00570 and AtCg00580 and AtCg00690 and AtCg00700